Biosynthesis of steroids in Synechocystis sp. PCC 6803 substr. Kazusa
Subsystem of No description (dengxiao01/model_contorl), a genome-scale metabolic model of Synechocystis sp. PCC 6803 substr. Kazusa. It holds 3 reactions and 3 genes.
The model file names no subsystems; reactions are grouped by the subsystem or pathway that their identifiers have in BiGG, VMH, KEGG or MetaCyc, so a group may be only a fragment of its pathway.

1. mnxr100796, EC 5.3.3.2
   dimethylallyl diphosphate <-> isopentenyl diphosphate  (generic compartment 1)
   Genes: fni;sll1556

2. mnxr153215, EC 2.7.7.60
   CTP + H(+) + 2-C-methyl-D-erythritol 4-phosphate <-> diphosphate + 4-CDP-2-C-methyl-D-erythritol  (generic compartment 1)
   Genes: ispD;slr0951

3. mnxr188381, EC 4.6.1.12
   CMP + 2-C-methyl-D-erythritol 2,4-cyclic diphosphate <-> 4-CDP-2-C-methyl-D-erythritol 2-phosphate  (generic compartment 1)
   Genes: ispF;slr1542